Model Exported from COBRA Toolbox (emilpaulitz/PCM): Galactose metabolism
Organism: an organism or community that the file does not name
12 reactions and 1 gene.

- H2O, water + Sucrose + 0.447034 prot_standard -> Glucose + D-Fructose in the chloroplast. sucrose glucohydrolase (EC 3.2.1.10, 3.2.1.20, 3.2.1.26, 3.2.1.48), no gene assigned. Evidence and GPR from Uniprot or BRENDA
- H2O, water + 3-beta-D-Galactosyl-sn-glycerol + 0.447034 prot_standard -> Glycerol + D-Galactose in the chloroplast. galactosylglycerol galactohydrolase (EC 3.2.1.22), no gene assigned. Evidence and GPR from Uniprot or BRENDA
- D-Galactose + 0.447034 prot_standard -> alpha-D-Galactose in the chloroplast. D-galactose 1-epimerase; (EC 5.1.3.3), no gene assigned. Unclear enzyme, but required to connect metabolism
- Adenosine 5-triphosphate + H+, proton + alpha-D-Galactose + 0.447034 prot_standard -> Adenosine 5-diphosphate + alpha-D-Galactose 1-phosphate in the chloroplast. ATP:alpha-D-galactose 1-phosphotransferase (EC 2.7.1.6), no gene assigned. Evidence and GPR from Uniprot or BRENDA
- Adenosine 5-diphosphate + alpha-D-Galactose 1-phosphate + 0.447034 prot_standard -> Adenosine 5-triphosphate + H+, proton + alpha-D-Galactose in the chloroplast. ATP:alpha-D-galactose 1-phosphotransferase (reversible) (EC 2.7.1.6), no gene assigned. Evidence and GPR from Uniprot or BRENDA
- Diphosphate, Pyrophosphate + UDP-alpha-D-galactose + H+, proton + 0.447034 prot_standard -> Uridine triphosphate + alpha-D-Galactose 1-phosphate in the chloroplast. UTP:alpha-D-galactose-1-phosphate uridylyltransferase (reversible) (EC 2.7.7.10, 2.7.7.64), no gene assigned. Evidence and GPR from Uniprot or BRENDA
- Uridine triphosphate + alpha-D-Galactose 1-phosphate + 0.447034 prot_standard -> Diphosphate, Pyrophosphate + UDP-alpha-D-galactose + H+, proton in the chloroplast. UTP:alpha-D-galactose-1-phosphate uridylyltransferase (EC 2.7.7.10, 2.7.7.64), no gene assigned. Evidence and GPR from Uniprot or BRENDA
- UDP-alpha-D-galactose + 2 H+, proton + Glucose 1-phosphate + 0.447034 prot_standard -> UDP-Glucose + alpha-D-Galactose 1-phosphate in the chloroplast. UDP-glucose:alpha-D-galactose-1-phosphate uridylyltransferase (reversible) (EC 2.7.7.12), no gene assigned. Evidence and GPR from Uniprot or BRENDA
- UDP-Glucose + alpha-D-Galactose 1-phosphate + 0.447034 prot_standard -> UDP-alpha-D-galactose + 2 H+, proton + Glucose 1-phosphate in the chloroplast. UDP-glucose:alpha-D-galactose-1-phosphate uridylyltransferase (EC 2.7.7.12), no gene assigned. Evidence and GPR from Uniprot or BRENDA
- 2 H+, proton + Glucose 1-phosphate + 0.116714 prot_G01456 -> alpha-D-Glucose 6-phosphate in the chloroplast. alpha-D-Glucose 1-phosphate 1,6-phosphomutase (EC 5.4.2.2), encoded by ATTanz_1_5G51580.
- alpha-D-Glucose 6-phosphate + 0.0395889 prot_G01456 -> 2 H+, proton + Glucose 1-phosphate in the chloroplast. alpha-D-Glucose 1-phosphate 1,6-phosphomutase (reversible) (EC 5.4.2.2), encoded by ATTanz_1_5G51580.
- alpha-D-Galactose + 0.447034 prot_standard -> D-Galactose in the chloroplast. D-galactose 1-epimerase; (reversible) (EC 5.1.3.3), no gene assigned. Unclear enzyme, but required to connect metabolism